MAGs_co_1366 (ParkinsonLab/ChickenGIT_modeling): CMP-legionaminate biosynthesis I
Organism: an organism or community that the file does not name
3 reactions and 2 genes.

1. L-glutamine:D-fructose-6-phosphate isomerase (deaminating) (rxn00555_c0), EC 2.6.1.16, 5.3.1.19
   L-Glutamine + D-fructose-6-phosphate ⇌ L-Glutamate + D-Glucosamine phosphate  (cytosol)
   Genes: MAGs_co_1366_fna66_5869_4031
   KEGG R00768; MetaNetX MNXR106675

2. L-glutamine:D-fructose-6-phosphate isomerase (deaminating) (rxn15064_c0), EC 2.6.1.16, 5.3.1.19
   L-Glutamine + 6-O-phosphonato-beta-D-fructofuranose ⇌ L-Glutamate + D-Glucosamine phosphate  (cytosol)
   Genes: MAGs_co_1366_fna66_5869_4031

3. D-Glucosamine 1-phosphate 1,6-phosphomutase (rxn01485_c0), EC 5.4.2.10
   D-Glucosamine1-phosphate ⇌ D-Glucosamine phosphate  (cytosol)
   Genes: MAGs_co_1366_fna50_5325_3997
   KEGG R02060; MetaNetX MNXR102526

Genes: MAGs_co_1366_fna66_5869_4031, MAGs_co_1366_fna50_5325_3997